One subsystem of KBase model GCF_000017105.1, a genome-scale metabolic model of Coxiella burnetii Dugway 5J108-111: 5 reactions and 2 genes.
The model file names no subsystems; reactions are grouped by the subsystem or pathway that their identifiers have in BiGG, VMH, KEGG or MetaCyc, so a group may be only a fragment of its pathway.

- H2O + Bactoprenyl diphosphate => Phosphate + 2 H+ + Undecaprenylphosphate in the cytosol. Undecaprenyl-diphosphate phosphohydrolase (EC 3.6.1.27), no gene assigned.
- Undecaprenylphosphate + UDPMurAc(oyl-L-Ala-D-gamma-Glu-L-Lys-D-Ala-D-Ala) <=> UMP + MurAc(oyl-L-Ala-D-gamma-Glu-L-Lys-D-Ala-D-Ala)-diphospho- undecaprenol in the cytosol. UDPMurAc(oyl-L-Ala-D-gamma-Glu-L-Lys-D-Ala-D-Ala):undecaprenyl-phosphate phospho-N-acetylmuramoyl-pentapeptide-transferase (EC 2.7.8.13), encoded by CBUD_RS09865.
- Undecaprenylphosphate + UDP-N-acetylmuramoyl-L-alanyl-D-glutamyl-6-carboxy-L-lysyl-D-alanyl- D-alanine <=> UMP + Undecaprenyl-diphospho-N-acetylmuramoyl-L-alanyl-D-glutamyl-meso-2-6-diaminopimeloyl-D-alanyl-D-alanine in the cytosol. UDP-N-acetylmuramoyl-L-alanyl-gamma-D-glutamyl-meso-2,6-diaminopimeloyl-D-alanyl-D-alanine:undecaprenyl-phosphate phospho-N-acetylmuramoyl-pentapeptide-transferase (EC 2.7.8.13), encoded by CBUD_RS09865.
- UDP-N-acetylglucosamine + Undecaprenyl-diphospho-N-acetylmuramoyl-L-alanyl-D-glutamyl-meso-2-6-diaminopimeloyl-D-alanyl-D-alanine <=> UDP + Undecaprenyl-diphospho-N-acetylmuramoyl--N-acetylglucosamine-L-ala-D-glu-meso-2-6-diaminopimeloyl-D-ala-D-ala in the cytosol. UDP-N-acetyl-D-glucosamine:undecaprenyl-diphospho-N-acetylmuramoyl-L-alanyl-gamma-D-glutamyl-meso-2,6-diaminopimeloyl-D-alanyl-D-alanine 4-beta-N-acetylglucosaminlytransferase (EC 2.4.1.227), encoded by CBUD_RS09830.
- UDP-N-acetylglucosamine + MurAc(oyl-L-Ala-D-gamma-Glu-L-Lys-D-Ala-D-Ala)-diphospho- undecaprenol <=> UDP + Undecaprenyl-diphospho-N-acetylmuramoyl-(N-acetylglucosamine)-L-alanyl-gamma-D-glutamyl-L-lysyl-D-alanyl-D-alanine in the cytosol. UDP-N-acetyl-D-glucosamine:N-acetyl-alpha-D-muramyl(oyl-L-Ala-gamma-D-Glu-L-Lys-D-Ala-D-Ala)-diphosphoundecaprenol 4-beta-N-acetylglucosaminlytransferase (EC 2.4.1.227), encoded by CBUD_RS09830.

Genes: CBUD_RS09830, CBUD_RS09865

Subsystem: Peptidoglycan biosynthesis